Carbapenem biosynthesis - Lactococcus sp. KTH0-1S
KEGG pathway lakt00332
Organism: Lactococcus sp. KTH0-1S (Prokaryotes > Bacteria > Bacilli > Lactococcus)
Genes are placed on KEGG's reference pathway by orthology. The organism may not use every step.
Only part of this genome's gene assignments is listed here.
Class: Metabolism > Biosynthesis of other secondary metabolites

Carbapenems are broad-spectrum beta-lactam antibiotics, which are often considered as the antibiotics of last resort. A naturally occurring carbapenem, thienamycin, was first discovered in Streptomyces cattleya. This diagram shows how a simple carbapenem, carbapenem-3-carboxylate, is synthesized from malonyl-CoA and pyrroline-5-carboxylate. For structurally complex carbapenems, such as thienamycin, olivanic acid, epi-thienamycin and carbapenems of the OA-6129 group, uncertainty remains about the mechanism and timing for the inversion of the C-5 carbapenam bridgehead, the desaturation of the C-2/C-3 bond and the attachment of the C-2 and C-6 side chains.

Reactions:
L-Glutamate => L-Glutamyl 5-phosphate. ATP + L-Glutamate <=> ADP + L-Glutamyl 5-phosphate (R00239, EC 2.7.2.11). Catalysed by glutamate 5-kinase: proB (ACRYLU_07855).
